One subsystem of model_acaldus_new (ruirnunes/MicrobialCommunity), a genome-scale metabolic model of an organism or community that the file does not name: 14 reactions and 11 genes.

reaction | equation | compartment | EC | gene rule | PMID
ATP + 2 D-Alanine <=> ADP + Orthophosphate + D-Alanyl-D-alanine | 2 D-Alanine + ATP <-> D-Alanyl-D-alanine + ADP + Orthophosphate | inside | 6.3.2.4 | AEK59310 | -
ATP + UDP-N-acetylmuramoyl-L-alanyl-gamma-D-glutamyl-meso-2,6-diaminopimelate + D-Alanyl-D-alanine <=> ADP + Orthophosphate + UDP-N-acetylmuramoyl-L-alanyl-D-glutamyl-6-carboxy-L-lysyl-D-alanyl-D-alanine | D-Alanyl-D-alanine + ATP + UDP-N-acetylmuramoyl-L-alanyl-gamma-D-glutamyl-meso-2,6-diaminopimelate <-> UDP-N-acetylmuramoyl-L-alanyl-D-glutamyl-6-carboxy-L-lysyl-D-alanyl-D-alanine + ADP + Orthophosphate | inside | 6.3.2.10 | AEK59303 | -
UDP-N-acetylmuramoyl-L-alanyl-D-glutamyl-6-carboxy-L-lysyl-D-alanyl-D-alanine + di-trans,poly-cis-Undecaprenyl phosphate <=> UMP + Undecaprenyl-diphospho-N-acetylmuramoyl-L-alanyl-D-glutamyl-meso-2,6-diaminopimeloyl-D-alanyl-D-alanine | UDP-N-acetylmuramoyl-L-alanyl-D-glutamyl-6-carboxy-L-lysyl-D-alanyl-D-alanine + di-trans,poly-cis-Undecaprenyl phosphate <-> Undecaprenyl-diphospho-N-acetylmuramoyl-L-alanyl-D-glutamyl-meso-2,6-diaminopimeloyl-D-alanyl-D-alanine + UMP | inside | 2.7.8.13 | AEK59304 | -
UDPMurNAc(oyl-L-Ala-D-gamma-Glu-L-Lys-D-Ala-D-Ala) + di-trans,poly-cis-Undecaprenyl phosphate <=> UMP + MurAc(oyl-L-Ala-D-gamma-Glu-L-Lys-D-Ala-D-Ala)-diphospho-undecaprenol | di-trans,poly-cis-Undecaprenyl phosphate + UDPMurNAc(oyl-L-Ala-D-gamma-Glu-L-Lys-D-Ala-D-Ala) <-> MurAc(oyl-L-Ala-D-gamma-Glu-L-Lys-D-Ala-D-Ala)-diphospho-undecaprenol + UMP | inside | 2.7.8.13 | AEK59304 | -
MurAc(oyl-L-Ala-D-gamma-Glu-L-Lys-D-Ala-D-Ala)-diphospho-undecaprenol + UDP-N-acetyl-alpha-D-glucosamine <=> Undecaprenyl-diphospho-N-acetylmuramoyl-(N-acetylglucosamine)-L-alanyl-gamma-D-glutamyl-L-lysyl-D-alanyl-D-alanine + UDP | MurAc(oyl-L-Ala-D-gamma-Glu-L-Lys-D-Ala-D-Ala)-diphospho-undecaprenol + UDP-N-acetyl-alpha-D-glucosamine <-> Undecaprenyl-diphospho-N-acetylmuramoyl-(N-acetylglucosamine)-L-alanyl-gamma-D-glutamyl-L-lysyl-D-alanyl-D-alanine + UDP | inside | 2.4.1.227 | AEK59307 | -
Undecaprenyl-diphospho-N-acetylmuramoyl-L-alanyl-D-glutamyl-meso-2,6-diaminopimeloyl-D-alanyl-D-alanine + UDP-N-acetyl-alpha-D-glucosamine <=> Undecaprenyl-diphospho-N-acetylmuramoyl-(N-acetylglucosamine)-L-alanyl-D-glutamyl-meso-2,6-diaminopimeloyl-D-alanyl-D-alanine + UDP | UDP-N-acetyl-alpha-D-glucosamine + Undecaprenyl-diphospho-N-acetylmuramoyl-L-alanyl-D-glutamyl-meso-2,6-diaminopimeloyl-D-alanyl-D-alanine <-> UDP + Undecaprenyl-diphospho-N-acetylmuramoyl-(N-acetylglucosamine)-L-alanyl-D-glutamyl-meso-2,6-diaminopimeloyl-D-alanyl-D-alanine | inside | 2.4.1.227 | AEK59307 | -
ATP + UDP-N-acetylmuramoyl-L-alanyl-gamma-D-glutamyl-L-lysine + D-Alanyl-D-alanine <=> ADP + Orthophosphate + UDPMurNAc(oyl-L-Ala-D-gamma-Glu-L-Lys-D-Ala-D-Ala) | D-Alanyl-D-alanine + ATP + UDP-N-acetylmuramoyl-L-alanyl-gamma-D-glutamyl-L-lysine <-> ADP + Orthophosphate + UDPMurNAc(oyl-L-Ala-D-gamma-Glu-L-Lys-D-Ala-D-Ala) | inside | 6.3.2.10 | AEK59303 | -
Phosphoenolpyruvate + UDP-N-acetyl-alpha-D-glucosamine <=> UDP-N-acetyl-3-(1-carboxyvinyl)-D-glucosamine + Orthophosphate | Phosphoenolpyruvate + UDP-N-acetyl-alpha-D-glucosamine <-> UDP-N-acetyl-3-(1-carboxyvinyl)-D-glucosamine + Orthophosphate | inside | 2.5.1.7 | AEK57008 | -
UDP-N-acetylmuramate + NAD+ <=> UDP-N-acetyl-3-(1-carboxyvinyl)-D-glucosamine + NADH + H+ | NAD+ + UDP-N-acetylmuramate <-> H+ + NADH + UDP-N-acetyl-3-(1-carboxyvinyl)-D-glucosamine | inside | 1.3.1.98 | AEK59309 | -
UDP-N-acetylmuramate + NADP+ <=> UDP-N-acetyl-3-(1-carboxyvinyl)-D-glucosamine + NADPH + H+ | NADP+ + UDP-N-acetylmuramate <-> H+ + NADPH + UDP-N-acetyl-3-(1-carboxyvinyl)-D-glucosamine | inside | 1.3.1.98 | AEK59309 | -
di-trans,poly-cis-Undecaprenyl diphosphate + H2O <=> di-trans,poly-cis-Undecaprenyl phosphate + Orthophosphate | H2O + di-trans,poly-cis-Undecaprenyl diphosphate <-> di-trans,poly-cis-Undecaprenyl phosphate + Orthophosphate | inside | 3.6.1.27 | AEK57303 | -
ATP + UDP-N-acetylmuramate + L-Alanine <=> ADP + Orthophosphate + UDP-N-acetylmuramoyl-L-alanine | ATP + L-Alanine + UDP-N-acetylmuramate <-> UDP-N-acetylmuramoyl-L-alanine + ADP + Orthophosphate | inside | 6.3.2.8 | AEK58324 or AEK59308 | -
ATP + UDP-N-acetylmuramoyl-L-alanine + D-Glutamate <=> ADP + Orthophosphate + UDP-N-acetylmuramoyl-L-alanyl-D-glutamate | UDP-N-acetylmuramoyl-L-alanine + ATP + D-Glutamate <-> ADP + UDP-N-acetylmuramoyl-L-alanyl-D-glutamate + Orthophosphate | inside | 6.3.2.9 | AEK59305 | -
ATP + UDP-N-acetylmuramoyl-L-alanyl-D-glutamate + meso-2,6-Diaminoheptanedioate <=> ADP + Orthophosphate + UDP-N-acetylmuramoyl-L-alanyl-gamma-D-glutamyl-meso-2,6-diaminopimelate | meso-2,6-Diaminoheptanedioate + ATP + UDP-N-acetylmuramoyl-L-alanyl-D-glutamate <-> ADP + UDP-N-acetylmuramoyl-L-alanyl-gamma-D-glutamyl-meso-2,6-diaminopimelate + Orthophosphate | inside | 6.3.2.13 | AEK59302 | -

Subsystem: Peptidoglycan biosynthesis